A KEGG organism pathway
Organism: Acidovorax sp. JMULE5 (Prokaryotes > Bacteria > Betaproteobacteria > Acidovorax)
Projected from a reference pathway through KEGG orthologs, so not all of it need apply to this organism.
Only part of this genome's gene assignments is listed here.

[Reactions]
* L-Gulonate <=> L-Gulono-1,4-lactone. L-Gulono-1,4-lactone + H2O <=> L-Gulonate (R02933, EC 3.1.1.17). Catalysed by gluconolactonase: EXV95_03550.
* D-Glucarate <=> 5-Dehydro-4-deoxy-D-glucarate. D-Glucarate <=> 5-Dehydro-4-deoxy-D-glucarate + H2O (R02752, EC 4.2.1.40). Catalysed by glucarate dehydratase: gudD (EXV95_01680).
* 5-Dehydro-4-deoxy-D-glucarate <=> 2,5-Dioxopentanoate. 5-Dehydro-4-deoxy-D-glucarate <=> 2,5-Dioxopentanoate + H2O + CO2 (R02279, EC 4.2.1.41). Catalysed by 5-dehydro-4-deoxyglucarate dehydratase: kdgD (EXV95_05190).
* D-Glucarate <=> 2-Dehydro-3-deoxy-D-glucarate. D-Glucarate <=> 2-Dehydro-3-deoxy-D-glucarate + H2O (R08056, EC 4.2.1.40). Catalysed by glucarate dehydratase: gudD.
* 2-Dehydro-3-deoxy-L-arabinonate <=> 2,5-Dioxopentanoate. 2-Dehydro-3-deoxy-L-arabinonate <=> 2,5-Dioxopentanoate + H2O (R02278, EC 4.2.1.43). Catalysed by 2-keto-3-deoxy-L-arabinonate dehydratase: EXV95_02870.
* D-Galactarate <=> 5-Dehydro-4-deoxy-D-glucarate. D-Galactarate <=> 5-Dehydro-4-deoxy-D-glucarate + H2O (R05608, EC 4.2.1.42). Catalysed by galactarate dehydratase: garD (EXV95_11375).

Name of this pathway: Ascorbate and aldarate metabolism - Acidovorax sp. JMULE5
KEGG pathway aciv00053
Class: Metabolism > Carbohydrate metabolism
